One subsystem of cglutamicum_growth_product_cost (HamedRst/GEM-engine), a genome-scale metabolic model of Corynebacterium glutamicum ATCC 13032: 7 reactions and 9 genes.

- ATP + DAMP <-> ADP + DADP in the cytosol. Deoxyadenylate kinase (EC 2.7.4.3, 2.7.4.13, 2.7.4.11), encoded by lcl_NC_006958_1_prot_WP_003855284_1_2947. Rhea 23101, 23100; KEGG R01547; MetaNetX MNXR96117.
- 2-Amino-4-hydroxy-6-(erythro-1,2,3-trihydroxypropyl)dihydropteridine triphosphate + H2O -> Dihydroneopterin monophosphate + Diphosphate + H+ in the cytosol. Dihydroneopterin triphosphate pyrophosphatase (EC 3.6.1.67), encoded by lcl_NC_006958_1_prot_WP_003854931_1_1118 or lcl_NC_006958_1_prot_WP_011013953_1_869 or lcl_NC_006958_1_prot_WP_011015537_1_2842. Rhea 25302, 25303; KEGG R04638; MetaNetX MNXR97680.
- Dihydroneopterin monophosphate + H2O -> Dihydroneopterin + Phosphate in the cytosol. Dihydroneopterin monophosphate dephosphorylase (EC 3.6.1.-), encoded by lcl_NC_006958_1_prot_WP_011013953_1_869 or lcl_NC_006958_1_prot_WP_011015537_1_2842. Rhea 25308, 25309; KEGG R04621; MetaNetX MNXR126238.
- D-Glycerate 2-phosphate <-> H2O + Phosphoenolpyruvate in the cytosol. Enolase (EC 4.2.1.11), encoded by lcl_NC_006958_1_prot_WP_003856756_1_947. Rhea 10166, 10167; KEGG R00658; MetaNetX MNXR97932.
- ATP + H2O -> H+ + ADP + Phosphate in the cytosol. Nucleoside-triphosphatase (ATP) (EC 3.6.4.13, 3.6.3.44, 3.6.4.12, 3.6.3.43, 3.6.4.11, 3.6.3.42, 3.6.4.10, 3.6.3.49, 3.6.3.48, 3.6.3.47, 3.6.3.46, 3.6.3.52, 3.6.3.51, 3.6.3.50, 3.6.3.12, 3.6.4.1, 3.6.3.11, 3.6.4.2, 3.6.3.10, 3.6.3.54, 3.6.4.3, 3.6.3.53, 3.6.4.4, 3.6.3.16, 3.6.4.5, 3.6.3.15, 3.6.4.6, 3.6.3.14, 3.6.4.7, 3.6.4.8, 3.6.4.9, 3.6.3.19, 3.6.3.18, 3.6.3.17, 3.6.3.23, 3.6.3.22, 3.6.3.21, 3.6.3.20, 3.6.3.27, 3.6.3.26, 3.6.3.25, 3.6.3.24, 3.6.3.29, 3.6.3.28, 3.6.3.30, 3.6.3.2, 3.6.3.34, 3.6.1.5, 3.6.3.3, 3.6.3.33, 3.6.3.32, 3.6.3.4, 3.6.3.31, 3.6.3.5, 3.6.1.8, 3.6.3.38, 3.6.3.6, 3.6.3.37, 3.6.3.7, 3.6.3.36, 3.6.3.8, 3.6.3.35, 3.6.3.9, 3.6.1.15, 3.6.3.39, 3.6.3.41, 3.6.3.40, 3.6.1.3, 3.6.3.1), encoded by lcl_NC_006958_1_prot_WP_003860004_1_1456 or lcl_NC_006958_1_prot_WP_003863555_1_738 or lcl_NC_006958_1_prot_WP_011015390_1_2673. Rhea 13068, 13067; KEGG R00086; MetaNetX MNXR96131.
- ATP + Diphosphate -> Inorganic triphosphate + ADP in the cytosol. PPK2r, encoded by lcl_NC_006958_1_prot_WP_011013972_1_890.
- ATP + Phosphate -> ADP + Diphosphate in the cytosol. PPKr, encoded by lcl_NC_006958_1_prot_WP_011013972_1_890.

Genes: lcl_NC_006958_1_prot_WP_003855284_1_2947, lcl_NC_006958_1_prot_WP_011013953_1_869, lcl_NC_006958_1_prot_WP_011015537_1_2842, lcl_NC_006958_1_prot_WP_003854931_1_1118, lcl_NC_006958_1_prot_WP_003856756_1_947, lcl_NC_006958_1_prot_WP_003860004_1_1456, lcl_NC_006958_1_prot_WP_003863555_1_738, lcl_NC_006958_1_prot_WP_011015390_1_2673, lcl_NC_006958_1_prot_WP_011013972_1_890

Subsystem: G cgb03018